One subsystem of KBase model GCF_000284015.1, a genome-scale metabolic model of Blastococcus saxobsidens DD2: 7 reactions and 32 genes.
The model file names no subsystems; reactions are grouped by the subsystem or pathway that their identifiers have in BiGG, VMH, KEGG or MetaCyc, so a group may be only a fragment of its pathway.

1. (S)-3-Hydroxybutanoyl-CoA:NAD+ oxidoreductase, EC 1.1.1.211, 1.1.1.35
   NAD + (S)-3-Hydroxybutyryl-CoA <=> NADH + H+ + Acetoacetyl-CoA  (cytosol)
   Genes: BLASA_RS05650 and BLASA_RS18865 and BLASA_RS17820 and BLASA_RS15685

2. Acetyl-CoA:acetyl-CoA C-acetyltransferase, EC 2.3.1.9
   2 Acetyl-CoA <=> CoA + Acetoacetyl-CoA  (cytosol)
   Genes: (BLASA_RS03615 and BLASA_RS19940 and BLASA_RS17780 and BLASA_RS11430 and BLASA_RS00140 and BLASA_RS19990 and BLASA_RS01240) or (BLASA_RS03615 and BLASA_RS17780 and BLASA_RS11430 and BLASA_RS16450 and BLASA_RS19990 and BLASA_RS15695 and BLASA_RS00140 and BLASA_RS01240)

3. acyl-CoA dehydrogenase (octanoyl-CoA)
   NADH + H+ + (2E)-Octenoyl-CoA => NAD + Octanoyl-CoA  (cytosol)
   Genes: BLASA_RS07900 and BLASA_RS16225 and BLASA_RS18925 and BLASA_RS05390

4. acyl-CoA dehydrogenase (tetradecanoyl-CoA)
   NADH + H+ + (2E)-Tetradecenoyl-CoA => NAD + Myristoyl-CoA  (cytosol)
   Genes: BLASA_RS05390 and BLASA_RS16225 and BLASA_RS18925 and BLASA_RS07900

5. (S)-3-Hydroxybutanoyl-CoA 3-epimerase, EC 5.1.2.3
   (S)-3-Hydroxybutyryl-CoA <=> (R)-3-Hydroxybutanoyl-CoA  (cytosol)
   Genes: BLASA_RS05650

6. (S)-3-Hydroxybutanoyl-CoA hydro-lyase, EC 4.2.1.-, 4.2.1.17, 4.2.1.55
   (S)-3-Hydroxybutyryl-CoA <=> H2O + Crotonyl-CoA  (cytosol)
   Genes: BLASA_RS12540 and BLASA_RS17850 and BLASA_RS15565 and BLASA_RS11610 and BLASA_RS16730 and BLASA_RS05190 and BLASA_RS17685 and BLASA_RS00345 and BLASA_RS14615 and BLASA_RS13765 and BLASA_RS15690 and BLASA_RS16285 and BLASA_RS07270 and BLASA_RS15610

7. Butanoyl-CoA:oxygen 2-oxidoreductase, EC 1.3.3.6, 1.3.8.1, 1.3.99.-
   Crotonyl-CoA + FADH2 => FAD + H+ + Butyryl-CoA  (cytosol)
   Genes: BLASA_RS05840

Subsystem: Fatty Acid Degradation